Folate biosynthesis in an organism or community that the file does not name
Subsystem of tarmodelspmobe2 (hongzhonglu/AlphaGEM), a genome-scale metabolic model of an organism or community that the file does not name. It holds 14 reactions and 9 genes.

1. 4-amino-4-deoxychorismate synthase, EC 2.6.1.85
   chorismate + L-glutamine → 4-amino-4-deoxychorismate + L-glutamate  (cytosol)
   Genes: O94277

2. 4-aminobenzoate synthase, EC 4.1.3.38
   4-amino-4-deoxychorismate → 4-aminobenzoate + H+ + pyruvate  (cytosol)
   Genes: O42951

3. dihydrofolate synthase, EC 6.3.2.12
   7,8-dihydropteroate + ATP + L-glutamate → ADP + dihydrofolic acid + H+ + phosphate  (cytosol)
   Genes: Q9UTD0
   Evidence: PMID 11731153
   Note: MetaNetX ID curated (PR #220)

4. dihydrofolate reductase, EC 1.5.1.3
   dihydrofolic acid + H+ + NADPH → NADP(+) + THF  (cytosol)
   Genes: Q9P7L3

5. tetrahydrofolate:L-glutamate gamma-ligase (ADP-forming), EC 6.3.2.17
   ATP + L-glutamate + THF ⇌ 5,6,7,8-tetrahydrofolyl-L-glutamic acid + ADP + H+ + phosphate  (cytosol)
   Genes: Q9UTD0 or O74742
   Evidence: PMID 10799479, 21190580
   Note: MetaNetX ID curated (PR #220)

6. dihydrofolate reductase, EC 1.5.1.3
   dihydrofolic acid + H+ + NADPH → NADP(+) + THF  (mitochondrion)
   Genes: Q9P7L3

7. dihydroneopterin aldolase, EC 2.5.1.15, 2.7.6.3, 4.1.2.25
   7,8-dihydroneopterin → 2-amino-6-(hydroxymethyl)-7,8-dihydropteridin-4-ol + glycolaldehyde  (mitochondrion)
   Genes: Q4LB35

8. 2-amino-4-hydroxy-6-hydroxymethyldihydropteridine diphosphokinase, EC 2.5.1.15, 2.7.6.3, 4.1.2.25
   2-amino-6-(hydroxymethyl)-7,8-dihydropteridin-4-ol + ATP → (2-amino-4-hydroxy-7,8-dihydropteridin-6-yl)methyl trihydrogen diphosphate + AMP + H+  (mitochondrion)
   Genes: Q4LB35

9. dihydropteroate synthase, EC 2.5.1.15, 2.7.6.3, 4.1.2.25
   (2-amino-4-hydroxy-7,8-dihydropteridin-6-yl)methyl trihydrogen diphosphate + 4-aminobenzoate → 7,8-dihydropteroate + diphosphate  (mitochondrion)
   Genes: Q4LB35
   Note: MetaNetX ID curated (PR #220)

10. dihydropteroate synthase, EC 2.5.1.15, 2.7.6.3, 4.1.2.25
   2-amino-6-(hydroxymethyl)-7,8-dihydropteridin-4-ol + 4-aminobenzoate → 7,8-dihydropteroate + H2O  (mitochondrion)
   Genes: Q4LB35
   Note: MetaNetX ID curated (PR #220)

11. GTP cyclohydrolase I, EC 3.5.4.16
   GTP + H2O → 7,8-dihydroneopterin 3'-triphosphate + formate + H+  (cytosol)
   Genes: O13774

12. alkaline phosphatase (dihydroneopterin), EC 3.1.3.1, 3.1.3.54, 3.1.7.6
   7,8-dihydroneopterin 3'-triphosphate + 3 H2O → 7,8-dihydroneopterin + 2 H+ + 3 phosphate  (cytosol)
   Genes: O60109
   Note: MetaNetX ID curated (PR #220)

13. dihydroneopterin triphosphate pyrophosphatase
   7,8-dihydroneopterin 3'-triphosphate + H2O → 7,8-dihydroneopterin 3'-phosphate + diphosphate + H+  (cytosol)

14. dihydroneopterin monophosphate dephosphorylase, EC 3.6.-.-
   7,8-dihydroneopterin 3'-phosphate + H2O → 7,8-dihydroneopterin + phosphate  (cytosol)
   Genes: Q9P7F8
   Note: MetaNetX ID curated (PR #220)